NdisplodereJUm2807 (maureencarey/paradigm): Lipids
Organism: an organism or community that the file does not name
10 reactions and 2 genes.
The model file names no subsystems; reactions are grouped by the subsystem or pathway that their identifiers have in BiGG, VMH, KEGG or MetaCyc, so a group may be only a fragment of its pathway.

1. Fatty acid  CoA ligase  Iso C140
   ATP + CoA + Fatty acid (Iso-C14:0) → AMP + Iso C140 CoA + Diphosphate  (cytoplasm)
   Genes: NEDG_00937-t36_1-p1

2. Fatty acid  CoA ligase  anteiso C150
   ATP + CoA + Fatty acid (Anteiso-C15:0) → AMP + Anteiso C150 CoA + Diphosphate  (cytoplasm)
   Genes: NEDG_00937-t36_1-p1

3. Fatty acid  CoA ligase  Iso C160
   ATP + CoA + Fatty acid (iso-C16:0) → AMP + Iso C160 CoA + Diphosphate  (cytoplasm)
   Genes: NEDG_00937-t36_1-p1

4. Fatty acid  CoA ligase  Iso C170
   ATP + CoA + Fatty acid (Iso-C17:0) → AMP + Iso C170 CoA + Diphosphate  (cytoplasm)
   Genes: NEDG_00937-t36_1-p1

5. Fatty acid  CoA ligase  anteiso C170
   ATP + CoA + Fatty acid (Anteiso-C17:0) → AMP + Anteiso C170 CoA + Diphosphate  (cytoplasm)
   Genes: NEDG_00937-t36_1-p1

6. Phosphatidate cytidylyltransferase
   0.01 1 2 diacyl sn glycerol 3 phosphate + CTP + H+ → 0.01 CDPdiacylglycerol B subtilis + Diphosphate  (cytoplasm)
   Genes: NEDG_00437-t36_1-p1

7. Fatty acid  CoA ligase  anteiso C171
   ATP + CoA + Fatty acid (Anteiso-C17:1) → AMP + Anteiso C171 CoA + Diphosphate  (cytoplasm)
   Genes: NEDG_00937-t36_1-p1

8. Fatty acid  CoA ligase  Iso C161
   ATP + CoA + Fatty acid (Iso-C16:1) → AMP + Iso C161 CoA + Diphosphate  (cytoplasm)
   Genes: NEDG_00937-t36_1-p1

9. Fatty acid  CoA ligase  Iso C150
   ATP + CoA + Fatty acid (Iso-C15:0) → AMP + Iso C150 CoA + Diphosphate  (cytoplasm)
   Genes: NEDG_00937-t36_1-p1

10. Fatty acid  CoA ligase  Iso C171
   ATP + CoA + Fatty acid (Iso-C17:1) → AMP + Iso C171 CoA + Diphosphate  (cytoplasm)
   Genes: NEDG_00937-t36_1-p1